One subsystem of 546.470 (emmamglass/ProbioticsAndWomensHealth), a genome-scale metabolic model of Citrobacter freundii: 3 reactions and 10 genes.
The model file names no subsystems; reactions are grouped by the subsystem or pathway that their identifiers have in BiGG, VMH, KEGG or MetaCyc, so a group may be only a fragment of its pathway.
The model names genes by KEGG entries, such as cbra:A6J81_11525. These are probably homologs, not this organism's own genes.

reaction | equation | compartment | EC | gene rule | PMID
R06099 | LacCer + H2O <-> alpha-D-Galactose + Glucocerebroside | cytosol | 3.2.1.23 | cbra:A6J81_11525 or grc:GI584_08315 or lrs:PX52LOC_03356 or kpnk:BN49_2708 or sur:STAUR_1759 | -
Digalactosylceramide galactohydrolase | Digalactosylceramide + H2O <-> Cerebroside + beta D-Galactose | cytosol | 3.2.1.22 | cpot:FOB25_09240 | -
Sulfatide sulfohydrolase | Sulfatide + H2O <-> Sulfate + H+ + Cerebroside | cytosol | 3.1.6.1, 3.1.6.8 | vir:X953_15095 or pbu:L21SP3_00903 or hrr:HZS55_14625 or pcay:FRD00_07775 | -

Genes: cbra:A6J81_11525, grc:GI584_08315, lrs:PX52LOC_03356, kpnk:BN49_2708, sur:STAUR_1759, cpot:FOB25_09240, vir:X953_15095, pbu:L21SP3_00903, hrr:HZS55_14625, pcay:FRD00_07775

Subsystem: Sphingolipid metabolism